One subsystem of AGORA2 Escherichia coli P0298942 15, a genome-scale metabolic model of Escherichia coli P0298942 15, version 2.01: 1147 reactions (part 2 of 6).

- Adenosylcobalamin [extracellular space] <-> Adenosylcobalamin [periplasm]. Adenosylcobalamin diffusion extracellular to periplasm, no gene assigned.
- Adenosylcobalamin [periplasm] + ATP [cytosol] + H2O [cytosol] -> Adenosylcobalamin [cytosol] + ADP [cytosol] + H+ [cytosol] + phosphate [cytosol]. Adenosylcobalamin transport via ABC system, periplasmatic, no gene assigned.
- Adenosylcobalamin [cytosol] -> Adenosylcobalamin [periplasm]. Release of B12 by SIMPle Diffusion, periplasmatic, no gene assigned.
- 2-Oxoglutarate [extracellular space] <-> 2-Oxoglutarate [periplasm]. 2-Oxoglutarate diffusion extracellular to periplasm, no gene assigned.
- 2-Oxoglutarate [periplasm] + H+ [periplasm] <-> 2-Oxoglutarate [cytosol] + H+ [cytosol]. 2-oxoglutarate reversible transport via symport, periplasmatic, no gene assigned.
- L-alanyl-L-aspartate [extracellular space] <-> L-alanyl-L-aspartate [periplasm]. L-alanyl-L-aspartate diffusion extracellular to periplasm, no gene assigned.
- L-alanyl-L-aspartate [periplasm] + ATP [cytosol] + H2O [cytosol] -> ADP [cytosol] + L-alanyl-L-aspartate [cytosol] + H+ [cytosol] + phosphate [cytosol]. L-alanyl-L-aspartate transport via ABC system, periplasmatic, no gene assigned.
- L-alanyl-L-glutamine [extracellular space] <-> L-alanyl-L-glutamine [periplasm]. L-alanyl-L-glutamine diffusion extracellular to periplasm, no gene assigned.
- L-alanyl-L-glutamine [periplasm] + ATP [cytosol] + H2O [cytosol] -> ADP [cytosol] + L-alanyl-L-glutamine [cytosol] + H+ [cytosol] + phosphate [cytosol]. L-alanyl-L-glutamine transport via ABC system, periplasmatic, no gene assigned.
- L-alanyl-L-glutamate [extracellular space] <-> L-alanyl-L-glutamate [periplasm]. L-alanyl-L-glutamate diffusion extracellular to periplasm, no gene assigned.
- L-alanyl-L-glutamate [periplasm] + ATP [cytosol] + H2O [cytosol] -> ADP [cytosol] + L-alanyl-L-glutamate [cytosol] + H+ [cytosol] + phosphate [cytosol]. L-alanyl-L-glutamate transport via ABC system, periplasmatic, no gene assigned.
- L-alanylglycine [extracellular space] <-> L-alanylglycine [periplasm]. L-alanylglycine diffusion extracellular to periplasm, no gene assigned.
- L-alanylglycine [periplasm] + ATP [cytosol] + H2O [cytosol] -> ADP [cytosol] + L-alanylglycine [cytosol] + H+ [cytosol] + phosphate [cytosol]. L-alanylglycine transport via ABC system, periplasmatic, no gene assigned.
- L-alanyl-L-histidine [extracellular space] <-> L-alanyl-L-histidine [periplasm]. L-alanyl-L-histidine diffusion extracellular to periplasm, no gene assigned.
- L-alanyl-L-histidine [periplasm] + ATP [cytosol] + H2O [cytosol] -> ADP [cytosol] + L-alanyl-L-histidine [cytosol] + H+ [cytosol] + phosphate [cytosol]. L-alanyl-L-histidine transport via ABC system, periplasmatic, no gene assigned.
- L-alanyl-L-leucine [extracellular space] <-> L-alanyl-L-leucine [periplasm]. L-alanyl-L-leucine diffusion extracellular to periplasm, no gene assigned.
- L-alanyl-L-leucine [periplasm] + ATP [cytosol] + H2O [cytosol] -> ADP [cytosol] + L-alanyl-L-leucine [cytosol] + H+ [cytosol] + phosphate [cytosol]. L-alanyl-L-leucine transport via ABC system, periplasmatic, no gene assigned.
- L-alanyl-L-threonine [extracellular space] <-> L-alanyl-L-threonine [periplasm]. L-alanyl-L-threonine diffusion extracellular to periplasm, no gene assigned.
- L-alanyl-L-threonine [periplasm] + ATP [cytosol] + H2O [cytosol] -> ADP [cytosol] + L-alanyl-L-threonine [cytosol] + H+ [cytosol] + phosphate [cytosol]. L-alanyl-L-threonine transport via ABC system, periplasmatic, no gene assigned.
- D-alanine [extracellular space] <-> D-alanine [periplasm]. D-alanine diffusion extracellular to periplasm, no gene assigned.
- D-alanine [periplasm] + H+ [periplasm] <-> D-alanine [cytosol] + H+ [cytosol]. D-Alanine Transport via Proton Symport, periplasmatic, no gene assigned.
- L-alanine [extracellular space] <-> L-alanine [periplasm]. L-alanine diffusion extracellular to periplasm, no gene assigned.
- L-alanine [periplasm] <-> L-alanine [cytosol]. Transport of Alanine via Pat4, periplasmatic, no gene assigned.
- L-alanine [periplasm] + H+ [periplasm] -> L-alanine [cytosol] + H+ [cytosol]. L-alanine transport in via proton symport, periplasmatic, no gene assigned.
- Allantoin [extracellular space] <-> Allantoin [periplasm]. Allantoin diffusion extracellular to periplasm, no gene assigned.
- Allantoin [periplasm] + H+ [periplasm] <-> Allantoin [cytosol] + H+ [cytosol]. Allatoin transport in via proton symport, periplasmatic, no gene assigned.
- 4-Hydroxyalprazolam Glucuronide [extracellular space] <-> 4-Hydroxyalprazolam Glucuronide [periplasm]. 4-Hydroxyalprazolam Glucuronide diffusion extracellular to periplasm, no gene assigned.
- 4-Hydroxyalprazolam Glucuronide [periplasm] + H+ [periplasm] -> 4-Hydroxyalprazolam Glucuronide [cytosol] + H+ [cytosol]. Glucuronate transport in via proton symport 4-Hydroxyalprazolam Glucuronide, periplasmatic, no gene assigned.
- 4-Hydroxyalprazolam [cytosol] -> 4-Hydroxyalprazolam [periplasm]. beta-glucuronidase reaction product export 4-Hydroxyalprazolam, periplasmatic, no gene assigned.
- 4-Hydroxyalprazolam [extracellular space] <-> 4-Hydroxyalprazolam [periplasm]. 4-Hydroxyalprazolam diffusion extracellular to periplasm, no gene assigned.
- Alpha-Hydroxyalprazolam Glucuronide [extracellular space] <-> Alpha-Hydroxyalprazolam Glucuronide [periplasm]. Alpha-Hydroxyalprazolam Glucuronide diffusion extracellular to periplasm, no gene assigned.
- Alpha-Hydroxyalprazolam Glucuronide [periplasm] + H+ [periplasm] -> Alpha-Hydroxyalprazolam Glucuronide [cytosol] + H+ [cytosol]. Glucuronate transport in via proton symport Alpha-Hydroxyalprazolam Glucuronide, periplasmatic, no gene assigned.
- Alpha-Hydroxyalprazolam [cytosol] -> Alpha-Hydroxyalprazolam [periplasm]. beta-glucuronidase reaction product export Alpha-Hydroxyalprazolam, periplasmatic, no gene assigned.
- Alpha-Hydroxyalprazolam [extracellular space] <-> Alpha-Hydroxyalprazolam [periplasm]. Alpha-Hydroxyalprazolam diffusion extracellular to periplasm, no gene assigned.
- Desmethylalfentanil Glucuronide (AM14 Glucuronide) [extracellular space] <-> Desmethylalfentanil Glucuronide (AM14 Glucuronide) [periplasm]. Desmethylalfentanil Glucuronide (AM14 Glucuronide) diffusion extracellular to periplasm, no gene assigned.
- Desmethylalfentanil Glucuronide (AM14 Glucuronide) [periplasm] + H+ [periplasm] -> Desmethylalfentanil Glucuronide (AM14 Glucuronide) [cytosol] + H+ [cytosol]. Glucuronate transport in via proton symport Desmethylalfentanil Glucuronide (AM14 Glucuronide), periplasmatic, no gene assigned.
- Desmethylalfentanil (AM14) [cytosol] -> Desmethylalfentanil (AM14) [periplasm]. beta-glucuronidase reaction product export Desmethylalfentanil (AM14), periplasmatic, no gene assigned.
- Desmethylalfentanil (AM14) [extracellular space] <-> Desmethylalfentanil (AM14) [periplasm]. Desmethylalfentanil (AM14) diffusion extracellular to periplasm, no gene assigned.
- AM1c (cyclosporine) [cytosol] -> AM1c (cyclosporine) [periplasm]. beta-glucuronidase reaction product export AM1c (cyclosporine), periplasmatic, no gene assigned.
- AM1c (cyclosporine) [extracellular space] <-> AM1c (cyclosporine) [periplasm]. AM1c (cyclosporine) diffusion extracellular to periplasm, no gene assigned.
- AM1c-glucuronide (cyclosporine) [extracellular space] <-> AM1c-glucuronide (cyclosporine) [periplasm]. AM1c-glucuronide (cyclosporine) diffusion extracellular to periplasm, no gene assigned.
- AM1c-glucuronide (cyclosporine) [periplasm] + H+ [periplasm] -> AM1c-glucuronide (cyclosporine) [cytosol] + H+ [cytosol]. Glucuronate transport in via proton symport AM1c-glucuronide (cyclosporine), periplasmatic, no gene assigned.
- N-(4-Hydroxyphenyl)Propanamide Glucuronide (AM5 Glucuronide) [extracellular space] <-> N-(4-Hydroxyphenyl)Propanamide Glucuronide (AM5 Glucuronide) [periplasm]. N-(4-Hydroxyphenyl)Propanamide Glucuronide (AM5 Glucuronide) diffusion extracellular to periplasm, no gene assigned.
- N-(4-Hydroxyphenyl)Propanamide Glucuronide (AM5 Glucuronide) [periplasm] + H+ [periplasm] -> N-(4-Hydroxyphenyl)Propanamide Glucuronide (AM5 Glucuronide) [cytosol] + H+ [cytosol]. Glucuronate transport in via proton symport N-(4-Hydroxyphenyl)Propanamide Glucuronide (AM5 Glucuronide), periplasmatic, no gene assigned.
- N-(4-Hydroxyphenyl)Propanamide (AM5) [cytosol] -> N-(4-Hydroxyphenyl)Propanamide (AM5) [periplasm]. beta-glucuronidase reaction product export N-(4-Hydroxyphenyl)Propanamide (AM5), periplasmatic, no gene assigned.
- N-(4-Hydroxyphenyl)Propanamide (AM5) [extracellular space] <-> N-(4-Hydroxyphenyl)Propanamide (AM5) [periplasm]. N-(4-Hydroxyphenyl)Propanamide (AM5) diffusion extracellular to periplasm, no gene assigned.
- Desmethylnoralfentanil Glucuronide (AM6 Glucuronide) [extracellular space] <-> Desmethylnoralfentanil Glucuronide (AM6 Glucuronide) [periplasm]. Desmethylnoralfentanil Glucuronide (AM6 Glucuronide) diffusion extracellular to periplasm, no gene assigned.
- Desmethylnoralfentanil Glucuronide (AM6 Glucuronide) [periplasm] + H+ [periplasm] -> Desmethylnoralfentanil Glucuronide (AM6 Glucuronide) [cytosol] + H+ [cytosol]. Glucuronate transport in via proton symport Desmethylnoralfentanil Glucuronide (AM6 Glucuronide), periplasmatic, no gene assigned.
- Desmethylnoralfentanil (AM6) [cytosol] -> Desmethylnoralfentanil (AM6) [periplasm]. beta-glucuronidase reaction product export Desmethylnoralfentanil (AM6), periplasmatic, no gene assigned.
- Desmethylnoralfentanil (AM6) [extracellular space] <-> Desmethylnoralfentanil (AM6) [periplasm]. Desmethylnoralfentanil (AM6) diffusion extracellular to periplasm, no gene assigned.
- Carboxylamiodarone Glucuronide (M19) [extracellular space] <-> Carboxylamiodarone Glucuronide (M19) [periplasm]. Carboxylamiodarone Glucuronide (M19) diffusion extracellular to periplasm, no gene assigned.
- Carboxylamiodarone Glucuronide (M19) [periplasm] + H+ [periplasm] -> Carboxylamiodarone Glucuronide (M19) [cytosol] + H+ [cytosol]. Glucuronate transport in via proton symport Carboxylamiodarone Glucuronide (M19), periplasmatic, no gene assigned.
- Carboxylamiodarone (M12) [cytosol] -> Carboxylamiodarone (M12) [periplasm]. beta-glucuronidase reaction product export Carboxylamiodarone (M12), periplasmatic, no gene assigned.
- Carboxylamiodarone (M12) [extracellular space] <-> Carboxylamiodarone (M12) [periplasm]. Carboxylamiodarone (M12) diffusion extracellular to periplasm, no gene assigned.
- Amiodarone Glucuronide (M16) [extracellular space] <-> Amiodarone Glucuronide (M16) [periplasm]. Amiodarone Glucuronide (M16) diffusion extracellular to periplasm, no gene assigned.
- Amiodarone Glucuronide (M16) [periplasm] + H+ [periplasm] -> Amiodarone Glucuronide (M16) [cytosol] + H+ [cytosol]. Glucuronate transport in via proton symport Amiodarone Glucuronide (M16), periplasmatic, no gene assigned.
- Amiodarone [cytosol] -> Amiodarone [periplasm]. beta-glucuronidase reaction product export Amiodarone, periplasmatic, no gene assigned.
- Amiodarone [extracellular space] <-> Amiodarone [periplasm]. Amiodarone diffusion extracellular to periplasm, no gene assigned.
- Amantadine M6 Glucuronide [extracellular space] <-> Amantadine M6 Glucuronide [periplasm]. Amantadine M6 Glucuronide diffusion extracellular to periplasm, no gene assigned.
- Amantadine M6 Glucuronide [periplasm] + H+ [periplasm] -> Amantadine M6 Glucuronide [cytosol] + H+ [cytosol]. Glucuronate transport in via proton symport Amantadine M6 Glucuronide, periplasmatic, no gene assigned.
- Oxidation Product Of M3 M6 [cytosol] -> Oxidation Product Of M3 M6 [periplasm]. beta-glucuronidase reaction product export Oxidation Product Of M3 M6, periplasmatic, no gene assigned.
- Oxidation Product Of M3 M6 [extracellular space] <-> Oxidation Product Of M3 M6 [periplasm]. Oxidation Product Of M3 M6 diffusion extracellular to periplasm, no gene assigned.
- 4-Aminobenzoylglycine Glucuronide [extracellular space] <-> 4-Aminobenzoylglycine Glucuronide [periplasm]. 4-Aminobenzoylglycine Glucuronide diffusion extracellular to periplasm, no gene assigned.
- 4-Aminobenzoylglycine Glucuronide [periplasm] + H+ [periplasm] -> 4-Aminobenzoylglycine Glucuronide [cytosol] + H+ [cytosol]. Glucuronate transport in via proton symport 4-Aminobenzoylglycine Glucuronide, periplasmatic, no gene assigned.
- 4-Aminobenzoylglycine [cytosol] -> 4-Aminobenzoylglycine [periplasm]. beta-glucuronidase reaction product export 4-Aminobenzoylglycine, periplasmatic, no gene assigned.
- 4-Aminobenzoylglycine [extracellular space] <-> 4-Aminobenzoylglycine [periplasm]. 4-Aminobenzoylglycine diffusion extracellular to periplasm, no gene assigned.
- 7-Amino Nitrozepam [extracellular space] <-> 7-Amino Nitrozepam [periplasm]. 7-Amino Nitrozepam diffusion extracellular to periplasm, no gene assigned.
- L-arabinose [extracellular space] <-> L-arabinose [periplasm]. L-arabinose diffusion extracellular to periplasm, no gene assigned.
- L-arabinose [periplasm] + ATP [cytosol] + H2O [cytosol] -> ADP [cytosol] + L-arabinose [cytosol] + H+ [cytosol] + phosphate [cytosol]. L-arabinose transport via ABC system, periplasmatic (EC 3.6.3.17), no gene assigned.
- Arbutin [extracellular space] <-> Arbutin [periplasm]. Arbutin diffusion extracellular to periplasm, no gene assigned.
- Arbutin [periplasm] + Phosphoenolpyruvate [cytosol] -> Arbutin 6-phosphate [cytosol] + Pyruvate [cytosol]. arbutin transport via PEP:Pyr PTS, periplasmatic, no gene assigned.
- L-arginine [extracellular space] <-> L-arginine [periplasm]. L-arginine diffusion extracellular to periplasm, no gene assigned.
- L-arginine [periplasm] + Ornithine [cytosol] <-> L-arginine [cytosol] + Ornithine [periplasm]. Y+Lat2 Utilized Transport, periplasmatic, no gene assigned.
- ATP [cytosol] + H2O [cytosol] + Ornithine [periplasm] -> ADP [cytosol] + H+ [cytosol] + Ornithine [cytosol] + phosphate [cytosol]. ornithine transport via ABC system, periplasmatic (EC 3.6.3.21), no gene assigned.
- Ornithine [cytosol] + Putrescine [periplasm] <-> Ornithine [periplasm] + Putrescine [cytosol]. putrescine/ornithine antiporter, periplasmatic, no gene assigned.
- Ornithine [extracellular space] <-> Ornithine [periplasm]. Ornithine diffusion extracellular to periplasm, no gene assigned.
- Putrescine [cytosol] -> Putrescine [periplasm]. putrescine excretion (cytosol to extracellular), periplasmatic, no gene assigned.
- ATP [cytosol] + H2O [cytosol] + Putrescine [periplasm] -> ADP [cytosol] + H+ [cytosol] + phosphate [cytosol] + Putrescine [cytosol]. Putrescine-ABC transport, periplasmatic (EC 3.6.3.31), no gene assigned.
- H+ [periplasm] + Putrescine [periplasm] -> H+ [cytosol] + Putrescine [cytosol]. putrescine transport in via proton symport, periplasmatic, no gene assigned.
- Putrescine [extracellular space] <-> Putrescine [periplasm]. Putrescine diffusion extracellular to periplasm, no gene assigned.
- L-asparagine [extracellular space] <-> L-asparagine [periplasm]. L-asparagine diffusion extracellular to periplasm, no gene assigned.
- L-asparagine [periplasm] + H+ [periplasm] <-> L-asparagine [cytosol] + H+ [cytosol]. L-asparagine reversible transport via proton symport, periplasmatic, no gene assigned.
- arsenite [extracellular space] <-> arsenite [periplasm]. arsenite diffusion extracellular to periplasm, no gene assigned.
- arsenite [periplasm] <-> arsenite [cytosol]. arsenite transport via diffusion, periplasmatic, no gene assigned.
- arsenate [extracellular space] <-> arsenate [periplasm]. arsenate diffusion extracellular to periplasm, no gene assigned.
- arsenate [periplasm] <-> arsenate [cytosol]. Arsenate transport via permease, periplasmatic, no gene assigned.
- L-aspartate [extracellular space] <-> L-aspartate [periplasm]. L-aspartate diffusion extracellular to periplasm, no gene assigned.
- L-aspartate [periplasm] + ATP [cytosol] + H2O [cytosol] -> ADP [cytosol] + L-aspartate [cytosol] + H+ [cytosol] + phosphate [cytosol]. L-aspartate transport via ABC system, periplasmatic (EC 3.6.3.21), no gene assigned.
- L-aspartate [periplasm] + 2 H+ [periplasm] -> L-aspartate [cytosol] + 2 H+ [cytosol]. Aspartate transport via proton symport (2 H) irreversible, periplasmatic, no gene assigned.
- L-aspartate [periplasm] + 3 H+ [periplasm] -> L-aspartate [cytosol] + 3 H+ [cytosol]. L-asparate transport via proton symport (3 H), periplasmatic, no gene assigned.
- atorvastatin-acid [cytosol] -> atorvastatin-acid [periplasm]. beta-glucuronidase reaction product export atorvastatin-acid, periplasmatic, no gene assigned.
- atorvastatin-acid [extracellular space] <-> atorvastatin-acid [periplasm]. atorvastatin-acid diffusion extracellular to periplasm, no gene assigned.
- atorvastatin-acyl-glucuronide / G2 [extracellular space] <-> atorvastatin-acyl-glucuronide / G2 [periplasm]. atorvastatin-acyl-glucuronide / G2 diffusion extracellular to periplasm, no gene assigned.
- atorvastatin-acyl-glucuronide / G2 [periplasm] + H+ [periplasm] -> atorvastatin-acyl-glucuronide / G2 [cytosol] + H+ [cytosol]. Glucuronate transport in via proton symport atorvastatin-acyl-glucuronide / G2, periplasmatic, no gene assigned.
- atorvastatin-ether-glucuronide -G1 [extracellular space] <-> atorvastatin-ether-glucuronide -G1 [periplasm]. atorvastatin-ether-glucuronide -G1 diffusion extracellular to periplasm, no gene assigned.
- atorvastatin-ether-glucuronide -G1 [periplasm] + H+ [periplasm] -> atorvastatin-ether-glucuronide -G1 [cytosol] + H+ [cytosol]. Glucuronate transport in via proton symport atorvastatin-ether-glucuronide -G1, periplasmatic, no gene assigned.
- atorvastatin-lactone-ether-glucuronide / G3 [extracellular space] <-> atorvastatin-lactone-ether-glucuronide / G3 [periplasm]. atorvastatin-lactone-ether-glucuronide / G3 diffusion extracellular to periplasm, no gene assigned.
- atorvastatin-lactone-ether-glucuronide / G3 [periplasm] + H+ [periplasm] -> atorvastatin-lactone-ether-glucuronide / G3 [cytosol] + H+ [cytosol]. Glucuronate transport in via proton symport atorvastatin-lactone-ether-glucuronide / G3, periplasmatic, no gene assigned.
- atorvastatin-lactone [cytosol] -> atorvastatin-lactone [periplasm]. beta-glucuronidase reaction product export atorvastatin-lactone, periplasmatic, no gene assigned.
- atorvastatin-lactone [extracellular space] <-> atorvastatin-lactone [periplasm]. atorvastatin-lactone diffusion extracellular to periplasm, no gene assigned.
- Bis-(P-Hydroxy-Phenyl)-Pyridyl-2-Methane Glucuronide [extracellular space] <-> Bis-(P-Hydroxy-Phenyl)-Pyridyl-2-Methane Glucuronide [periplasm]. Bis-(P-Hydroxy-Phenyl)-Pyridyl-2-Methane Glucuronide diffusion extracellular to periplasm, no gene assigned.
- Bis-(P-Hydroxy-Phenyl)-Pyridyl-2-Methane Glucuronide [periplasm] + H+ [periplasm] -> Bis-(P-Hydroxy-Phenyl)-Pyridyl-2-Methane Glucuronide [cytosol] + H+ [cytosol]. Glucuronate transport in via proton symport Bis-(P-Hydroxy-Phenyl)-Pyridyl-2-Methane Glucuronide, periplasmatic, no gene assigned.
- (Bis-(P-Hydroxyphenyl)-Pyridyl-2-Methane [cytosol] -> (Bis-(P-Hydroxyphenyl)-Pyridyl-2-Methane [periplasm]. beta-glucuronidase reaction product export (Bis-(P-Hydroxyphenyl)-Pyridyl-2-Methane, periplasmatic, no gene assigned.
- (Bis-(P-Hydroxyphenyl)-Pyridyl-2-Methane [extracellular space] <-> (Bis-(P-Hydroxyphenyl)-Pyridyl-2-Methane [periplasm]. (Bis-(P-Hydroxyphenyl)-Pyridyl-2-Methane diffusion extracellular to periplasm, no gene assigned.
- BILR 355 [cytosol] -> BILR 355 [periplasm]. beta-glucuronidase reaction product export BILR 355, periplasmatic, no gene assigned.
- BILR 355 [extracellular space] <-> BILR 355 [periplasm]. BILR 355 diffusion extracellular to periplasm, no gene assigned.
- BILR M10 [extracellular space] <-> BILR M10 [periplasm]. BILR M10 diffusion extracellular to periplasm, no gene assigned.
- BILR M10 [periplasm] + H+ [periplasm] -> BILR M10 [cytosol] + H+ [cytosol]. Glucuronate transport in via proton symport BILR M10, periplasmatic, no gene assigned.
- BILR M12 [extracellular space] <-> BILR M12 [periplasm]. BILR M12 diffusion extracellular to periplasm, no gene assigned.
- BILR M12 [periplasm] + H+ [periplasm] -> BILR M12 [cytosol] + H+ [cytosol]. Glucuronate transport in via proton symport BILR M12, periplasmatic, no gene assigned.
- BILR M14 [cytosol] -> BILR M14 [periplasm]. beta-glucuronidase reaction product export BILR M14, periplasmatic, no gene assigned.
- BILR M14 [extracellular space] <-> BILR M14 [periplasm]. BILR M14 diffusion extracellular to periplasm, no gene assigned.
- BILR M15 [extracellular space] <-> BILR M15 [periplasm]. BILR M15 diffusion extracellular to periplasm, no gene assigned.
- BILR M15 [periplasm] + H+ [periplasm] -> BILR M15 [cytosol] + H+ [cytosol]. Glucuronate transport in via proton symport BILR M15, periplasmatic, no gene assigned.
- BILR M16 [extracellular space] <-> BILR M16 [periplasm]. BILR M16 diffusion extracellular to periplasm, no gene assigned.
- BILR M16 [periplasm] + H+ [periplasm] -> BILR M16 [cytosol] + H+ [cytosol]. Glucuronate transport in via proton symport BILR M16, periplasmatic, no gene assigned.
- BILR M7 [cytosol] -> BILR M7 [periplasm]. beta-glucuronidase reaction product export BILR M7, periplasmatic, no gene assigned.
- BILR M7 [extracellular space] <-> BILR M7 [periplasm]. BILR M7 diffusion extracellular to periplasm, no gene assigned.
- Bosentan Glucuronide [extracellular space] <-> Bosentan Glucuronide [periplasm]. Bosentan Glucuronide diffusion extracellular to periplasm, no gene assigned.
- Bosentan Glucuronide [periplasm] + H+ [periplasm] -> Bosentan Glucuronide [cytosol] + H+ [cytosol]. Glucuronate transport in via proton symport Bosentan Glucuronide, periplasmatic, no gene assigned.
- Bosentan [cytosol] -> Bosentan [periplasm]. beta-glucuronidase reaction product export Bosentan, periplasmatic, no gene assigned.
- Bosentan [extracellular space] <-> Bosentan [periplasm]. Bosentan diffusion extracellular to periplasm, no gene assigned.
- Biotin [extracellular space] <-> Biotin [periplasm]. Biotin diffusion extracellular to periplasm, no gene assigned.
- Biotin [periplasm] <-> Biotin [cytosol]. Biotin uptake via permease (reversible), periplasmatic, no gene assigned.
- butanesulfonate [extracellular space] <-> butanesulfonate [periplasm]. butanesulfonate diffusion extracellular to periplasm, no gene assigned.
- ATP [cytosol] + butanesulfonate [periplasm] + H2O [cytosol] -> ADP [cytosol] + butanesulfonate [cytosol] + H+ [cytosol] + phosphate [cytosol]. butanesulfonate transport via ABC system, periplasmatic, no gene assigned.
- Butyrate [extracellular space] <-> Butyrate [periplasm]. butyrate diffusion extracellular to periplasm, no gene assigned.
- Butyrate [periplasm] + H+ [periplasm] <-> Butyrate [cytosol] + H+ [cytosol]. Butyrate Transport via Proton Symport, Reversible, periplasmatic, no gene assigned.
- Benzamide [periplasm] + H+ [periplasm] <-> Benzamide [cytosol] + H+ [cytosol]. Benzamide transport via proton symport, periplasm, no gene assigned.
- Benzoic Acid Glucuronide [extracellular space] <-> Benzoic Acid Glucuronide [periplasm]. Benzoic Acid Glucuronide diffusion extracellular to periplasm, no gene assigned.
- Benzoic Acid Glucuronide [periplasm] + H+ [periplasm] -> Benzoic Acid Glucuronide [cytosol] + H+ [cytosol]. Glucuronate transport in via proton symport Benzoic Acid Glucuronide, periplasmatic, no gene assigned.
- benzoate [cytosol] -> benzoate [periplasm]. beta-glucuronidase reaction product export Benzoate, periplasmatic, no gene assigned.
- benzoate [extracellular space] <-> benzoate [periplasm]. benzoate diffusion extracellular to periplasm, no gene assigned.
- chenodeoxycholate [extracellular space] <-> chenodeoxycholate [periplasm]. chenodeoxycholate diffusion extracellular to periplasm, no gene assigned.
- chenodeoxycholate [periplasm] + H+ [periplasm] <-> chenodeoxycholate [cytosol] + H+ [cytosol]. Bile acid transport, chenodeoxycholate, periplasmatic, no gene assigned.
- calcium(2+) [extracellular space] <-> calcium(2+) [periplasm]. calcium(2+) diffusion extracellular to periplasm (EC 3.6.3.8), no gene assigned.
- calcium(2+) [periplasm] + H+ [cytosol] -> calcium(2+) [cytosol] + H+ [periplasm]. Calcium transport via proton antiport, irreversible, periplasmatic, no gene assigned.
- S-carboxy ibuprofen glucuronide [extracellular space] <-> S-carboxy ibuprofen glucuronide [periplasm]. S-carboxy ibuprofen glucuronide diffusion extracellular to periplasm, no gene assigned.
- S-carboxy ibuprofen glucuronide [periplasm] + H+ [periplasm] -> S-carboxy ibuprofen glucuronide [cytosol] + H+ [cytosol]. Glucuronate transport in via proton symport (in),S-carboxy ibuprofen glucuronide, periplasmatic, no gene assigned.
- S-carboxy ibuprofen [cytosol] -> S-carboxy ibuprofen [periplasm]. beta-glucuronidase reaction product export,S-carboxy ibuprofen, periplasmatic, no gene assigned.
- S-carboxy ibuprofen [extracellular space] <-> S-carboxy ibuprofen [periplasm]. S-carboxy ibuprofen diffusion extracellular to periplasm, no gene assigned.
- Cob(I)alamin [extracellular space] <-> Cob(I)alamin [periplasm]. Cob(I)alamin diffusion extracellular to periplasm, no gene assigned.
- ATP [cytosol] + Cob(I)alamin [periplasm] + H2O [cytosol] -> ADP [cytosol] + Cob(I)alamin [cytosol] + H+ [cytosol] + phosphate [cytosol]. Cob(1)alamin transport via ABC system, periplasmatic (EC 3.6.3.33), no gene assigned.
- Cob(I)alamin [cytosol] -> Cob(I)alamin [periplasm]. Cobalamin secretion, periplasmatic, no gene assigned.
- Cob(II)alamin [extracellular space] <-> Cob(II)alamin [periplasm]. Cob(II)alamin diffusion extracellular to periplasm, no gene assigned.
- ATP [cytosol] + Cob(II)alamin [periplasm] + H2O [cytosol] -> ADP [cytosol] + Cob(II)alamin [cytosol] + H+ [cytosol] + phosphate [cytosol]. Cob(II)alamin transport via ABC system, periplasmatic, no gene assigned.
- Carbamazepine Glucuronide [extracellular space] <-> Carbamazepine Glucuronide [periplasm]. Carbamazepine Glucuronide diffusion extracellular to periplasm, no gene assigned.
- Carbamazepine Glucuronide [periplasm] + H+ [periplasm] -> Carbamazepine Glucuronide [cytosol] + H+ [cytosol]. Glucuronate transport in via proton symport Carbamazepine Glucuronide, periplasmatic, no gene assigned.
- Carbamazepine [cytosol] -> Carbamazepine [periplasm]. beta-glucuronidase reaction product export Carbamazepine, periplasmatic, no gene assigned.
- Carbamazepine [extracellular space] <-> Carbamazepine [periplasm]. Carbamazepine diffusion extracellular to periplasm, no gene assigned.
- ATP [cytosol] + Cadmium [cytosol] + H2O [cytosol] -> ADP [cytosol] + Cadmium [periplasm] + H+ [cytosol] + phosphate [cytosol]. cadmium transport out via ABC system, periplasmatic, no gene assigned.
- Cadmium [extracellular space] <-> Cadmium [periplasm]. Cadmium diffusion extracellular to periplasm, no gene assigned.
- CD6168 Glucuronide [extracellular space] <-> CD6168 Glucuronide [periplasm]. CD6168 Glucuronide diffusion extracellular to periplasm, no gene assigned.
- CD6168 Glucuronide [periplasm] + H+ [periplasm] -> CD6168 Glucuronide [cytosol] + H+ [cytosol]. Glucuronate transport in via proton symport CD6168 Glucuronide, periplasmatic, no gene assigned.
- CD6168 [cytosol] -> CD6168 [periplasm]. beta-glucuronidase reaction product export CD6168, periplasmatic, no gene assigned.
- CD6168 [extracellular space] <-> CD6168 [periplasm]. CD6168 diffusion extracellular to periplasm, no gene assigned.
- L-cysteinylglycine [extracellular space] <-> L-cysteinylglycine [periplasm]. L-cysteinylglycine diffusion extracellular to periplasm, no gene assigned.
- ATP [cytosol] + L-cysteinylglycine [periplasm] + H2O [cytosol] -> ADP [cytosol] + L-cysteinylglycine [cytosol] + H+ [cytosol] + phosphate [cytosol]. L-cysteinylglycine transport via ABC system, periplasmatic, no gene assigned.
- Chloramphenicol 3-Glucuronide [extracellular space] <-> Chloramphenicol 3-Glucuronide [periplasm]. Chloramphenicol 3-Glucuronide diffusion extracellular to periplasm, no gene assigned.
- Chloramphenicol 3-Glucuronide [periplasm] + H+ [periplasm] -> Chloramphenicol 3-Glucuronide [cytosol] + H+ [cytosol]. Glucuronate transport in via proton symport Chloramphenicol 3-Glucuronide, periplasmatic, no gene assigned.
- Chloramphenicol [cytosol] -> Chloramphenicol [periplasm]. beta-glucuronidase reaction product export Chloramphenicol, periplasmatic, no gene assigned.
- Chloramphenicol [extracellular space] <-> Chloramphenicol [periplasm]. Chloramphenicol diffusion extracellular to periplasm, no gene assigned.
- Cholate [extracellular space] <-> Cholate [periplasm]. Cholate diffusion extracellular to periplasm, no gene assigned.
- Cholate [periplasm] + H+ [periplasm] <-> Cholate [cytosol] + H+ [cytosol]. Bile acid transport, cholate, periplasmatic, no gene assigned.
- Choline [extracellular space] <-> Choline [periplasm]. Choline diffusion extracellular to periplasm, no gene assigned.
- Choline [periplasm] + H+ [periplasm] <-> Choline [cytosol] + H+ [cytosol]. choline transport via proton symport, reversible, periplasmatic, no gene assigned.
- Citrate [extracellular space] <-> Citrate [periplasm]. Citrate diffusion extracellular to periplasm, no gene assigned.
- Citrate [periplasm] + Succinate [cytosol] <-> Citrate [cytosol] + Succinate [periplasm]. Citrate transport via succinate antiport, periplasmatic, no gene assigned.
- 2 H+ [periplasm] + Succinate [periplasm] -> 2 H+ [cytosol] + Succinate [cytosol]. succinate transport via proton symport (2 H), periplasmatic, no gene assigned.
- Succinate [cytosol] <-> Succinate [periplasm]. Succinate transport via diffusion, periplasmatic, no gene assigned.
- 3 H+ [periplasm] + Succinate [periplasm] -> 3 H+ [cytosol] + Succinate [cytosol]. Succintate transport via proton symport (3 H), periplasmatic, no gene assigned.
- Succinate [extracellular space] <-> Succinate [periplasm]. Succinate diffusion extracellular to periplasm, no gene assigned.
- Carboxycelecoxib Glucuronide [extracellular space] <-> Carboxycelecoxib Glucuronide [periplasm]. Carboxycelecoxib Glucuronide diffusion extracellular to periplasm, no gene assigned.
- Carboxycelecoxib Glucuronide [periplasm] + H+ [periplasm] -> Carboxycelecoxib Glucuronide [cytosol] + H+ [cytosol]. Glucuronate transport in via proton symport Carboxycelecoxib Glucuronide, periplasmatic, no gene assigned.
- Carboxycelecoxib [cytosol] -> Carboxycelecoxib [periplasm]. beta-glucuronidase reaction product export Carboxycelecoxib, periplasmatic, no gene assigned.
- Carboxycelecoxib [extracellular space] <-> Carboxycelecoxib [periplasm]. Carboxycelecoxib diffusion extracellular to periplasm, no gene assigned.
- Celecoxib Glucuronide [extracellular space] <-> Celecoxib Glucuronide [periplasm]. Celecoxib Glucuronide diffusion extracellular to periplasm, no gene assigned.
- Celecoxib Glucuronide [periplasm] + H+ [periplasm] -> Celecoxib Glucuronide [cytosol] + H+ [cytosol]. Glucuronate transport in via proton symport Celecoxib Glucuronide, periplasmatic, no gene assigned.
- Celecoxib [cytosol] -> Celecoxib [periplasm]. beta-glucuronidase reaction product export Celecoxib, periplasmatic, no gene assigned.
- Celecoxib [extracellular space] <-> Celecoxib [periplasm]. Celecoxib diffusion extracellular to periplasm, no gene assigned.
- Clopidogrel Carboxylic Acid [cytosol] -> Clopidogrel Carboxylic Acid [periplasm]. beta-glucuronidase reaction product export Clopidogrel Carboxylic Acid, periplasmatic, no gene assigned.
- Clopidogrel Carboxylic Acid [extracellular space] <-> Clopidogrel Carboxylic Acid [periplasm]. Clopidogrel Carboxylic Acid diffusion extracellular to periplasm, no gene assigned.
- Clopidogrel Acyl-Beta-D-Glucuronide [extracellular space] <-> Clopidogrel Acyl-Beta-D-Glucuronide [periplasm]. Clopidogrel Acyl-Beta-D-Glucuronide diffusion extracellular to periplasm, no gene assigned.
- Clopidogrel Acyl-Beta-D-Glucuronide [periplasm] + H+ [periplasm] -> Clopidogrel Acyl-Beta-D-Glucuronide [cytosol] + H+ [cytosol]. Glucuronate transport in via proton symport Clopidogrel Acyl-Beta-D-Glucuronide, periplasmatic, no gene assigned.
- Chloride [extracellular space] <-> Chloride [periplasm]. Chloride diffusion extracellular to periplasm, no gene assigned.
- Chloride [periplasm] <-> Chloride [cytosol]. Major Facilitator(MFS) TCDB:2.A.1.14.6, periplasmatic, no gene assigned.
- CO2 [extracellular space] <-> CO2 [periplasm]. carbon dioxide diffusion extracellular to periplasm, no gene assigned.
- CO2 [periplasm] <-> CO2 [cytosol]. CO2 Transporter via Diffusion, periplasmatic, no gene assigned.
- Co2+ [extracellular space] <-> Co2+ [periplasm]. Co2+ diffusion extracellular to periplasm, no gene assigned.
- Co2+ [cytosol] <-> Co2+ [periplasm]. cobalt transport in/out via permease (no H+), periplasmatic, no gene assigned.
- L-Carnitine [extracellular space] <-> L-Carnitine [periplasm]. L-Carnitine diffusion extracellular to periplasm, no gene assigned.
- L-Carnitine [periplasm] + gamma-butyrobetaine [cytosol] <-> L-Carnitine [cytosol] + gamma-butyrobetaine [periplasm]. Carnitine/butyrobetaine antiporter, periplasmatic, no gene assigned.
- gamma-butyrobetaine [extracellular space] <-> gamma-butyrobetaine [periplasm]. gamma-butyrobetaine diffusion extracellular to periplasm, no gene assigned.
- cerivastatin-M1 [cytosol] -> cerivastatin-M1 [periplasm]. beta-glucuronidase reaction product export cerivastatin-M1, periplasmatic, no gene assigned.
- cerivastatin-M1 [extracellular space] <-> cerivastatin-M1 [periplasm]. cerivastatin-M1 diffusion extracellular to periplasm, no gene assigned.
- cerivastatin-M23 [cytosol] -> cerivastatin-M23 [periplasm]. beta-glucuronidase reaction product export cerivastatin-M23, periplasmatic, no gene assigned.
- cerivastatin-M23 [extracellular space] <-> cerivastatin-M23 [periplasm]. cerivastatin-M23 diffusion extracellular to periplasm, no gene assigned.

Subsystem: Transport, periplasmatic